Organism: Homo sapiens
Category: Metabolic

Description
A triglyceride (TG, triacylglycerol, TAG, or triacylglyceride) is an ester derived from glycerol and three fatty acids. Triglycerides are the main constituents of body fat in humans and other animals, as well as vegetable fat. They are also present in the blood to enable the bidirectional transference of adipose fat and blood glucose from the liver, and are a major component of human skin oils. (Wikipedia) De novo biosynthesis of triglycerides is also known as the phosphatidic acid pathway, and it is mainly associated with the liver and adipose tissue. All membrane-localized enzymes are coloured dark green in the image. First, dihydroxyacetone phosphate (or glycerone phosphate) from glycolysis is used by the cytosolic enzyme glycerol-3-phosphate dehydrogenase [NAD(+)] to synthesize sn-glycerol 3-phosphate. Second, the mitochondrial outer membrane enzyme glycerol-3-phosphate acyltransferase esterifies an acyl-group to the sn-1 position of sn-glycerol 3-phosphate to form 1-acyl-sn-glycerol 3-phosphate (lysophosphatidic acid or LPA). The next three steps are localized to the endoplasmic reticulum membrane. The enzyme 1-acyl-sn-glycerol-3-phosphate acyltransferase converts LPA into phosphatidic acid (1,2-diacyl-sn-glycerol 3-phosphate) by esterifying an acyl-group to the sn-2 position of the glycerol backbone. Next, magnesium-dependent phosphatidate phosphatase catalyzes the conversion of phosphatidic acid into diacylglycerol. Last, the enzyme diacylglycerol O-acyltransferase synthesizes triacylglycerol from diacylglycerol and a fatty acyl-CoA.

Reactions
1. NADH + Dihydroxyacetone phosphate + Hydrogen Ion => NAD + Glycerol 3-phosphate; catalysed by Glycerol-3-phosphate dehydrogenase [NAD(+)], cytoplasmic (GPD1)
2. Stearoyl-CoA + Glycerol 3-phosphate => Coenzyme A + LPA(18:0/0:0); catalysed by Glycerol-3-phosphate acyltransferase 1, mitochondrial (GPAM)
3. Linoleoyl-CoA + LPA(18:0/0:0) => Coenzyme A + PA(18:0/18:2(9Z,12Z)); catalysed by 1-acyl-sn-glycerol-3-phosphate acyltransferase alpha (AGPAT1)
4. Water + PA(18:0/18:2(9Z,12Z)) => DG(18:0/18:2(9Z,12Z)/0:0) + Phosphate; catalysed by Phosphatidate phosphatase LPIN1 (LPIN1)
5. DG(18:0/18:2(9Z,12Z)/0:0) + Eicosadienoyl-CoA => Coenzyme A + TG(18:0/18:2(9Z,12Z)/20:2(11Z,14Z)); catalysed by Diacylglycerol O-acyltransferase 1 (DGAT1)

Linked pathways
Glycolysis via Dihydroxyacetone phosphate

Proteins
1-acyl-sn-glycerol-3-phosphate acyltransferase alpha (AGPAT1, Q99943); Diacylglycerol O-acyltransferase 1 (DGAT1, O75907); Glycerol-3-phosphate acyltransferase 1, mitochondrial (GPAM, Q9HCL2); Glycerol-3-phosphate dehydrogenase [NAD(+)], cytoplasmic (GPD1, P21695); Phosphatidate phosphatase LPIN1 (LPIN1, Q14693)

Metabolites
Coenzyme A; DG(18:0/18:2(9Z,12Z)/0:0); Dihydroxyacetone phosphate; Eicosadienoyl-CoA; Glycerol 3-phosphate; Hydrogen Ion; LPA(18:0/0:0); Linoleoyl-CoA; NAD; NADH; PA(18:0/18:2(9Z,12Z)); Phosphate; Stearoyl-CoA; TG(18:0/18:2(9Z,12Z)/20:2(11Z,14Z)); Water

References
PMID 18238778, PMID 21873652, PMID 16214399, PMID 8944226, PMID 24549054, PMID 7772607, PMID 14702039, PMID 17974005

Pathway: De Novo Triacylglycerol Biosynthesis TG(18:0/18:2(9Z,12Z)/20:2(11Z,14Z)) (SMP0032949, PW033851)